Cardiolipin Biosynthesis CL(i-12:0/i-24:0/i-20:0/a-21:0)[rac] (SMP0495195)

Organism: Homo sapiens
Category: Metabolite Pathway / Metabolic

Summary
Cardiolipin (CL) is an important component of the inner mitochondrial membrane where it constitutes about 20% of the total lipid composition. It is essential for the optimal function of numerous enzymes that are involved in mitochondrial energy metabolism (Wikipedia). Cardiolipin biosynthesis occurs mainly in the mitochondria, but there also exists an alternative synthesis route for CDP-diacylglycerol that takes place in the endoplasmic reticulum. This second route may supplement this pathway. All membrane-localized enzymes are coloured dark green in the image. First, dihydroxyacetone phosphate (or glycerone phosphate) from glycolysis is used by the cytosolic enzyme glycerol-3-phosphate dehydrogenase [NAD(+)] to synthesize sn-glycerol 3-phosphate. Second, the mitochondrial outer membrane enzyme glycerol-3-phosphate acyltransferase esterifies an acyl-group to the sn-1 position of sn-glycerol 3-phosphate to form 1-acyl-sn-glycerol 3-phosphate (lysophosphatidic acid or LPA). Third, the enzyme 1-acyl-sn-glycerol-3-phosphate acyltransferase converts LPA into phosphatidic acid (PA or 1,2-diacyl-sn-glycerol 3-phosphate) by esterifying an acyl-group to the sn-2 position of the glycerol backbone. PA is then transferred to the inner mitochondrial membrane to continue cardiolipin synthesis. Fourth, magnesium-dependent phosphatidate cytidylyltransferase catalyzes the conversion of PA into CDP-diacylglycerol. Fifth, CDP-diacylglycerol--glycerol-3-phosphate 3-phosphatidyltransferase synthesizes phosphatidylglycerophosphate (PGP). Sixth, phosphatidylglycerophosphatase and protein-tyrosine phosphatase dephosphorylates PGP to form phosphatidylglycerol (PG). Last, cardiolipin synthase catalyzes the synthesis of cardiolipin by transferring a phosphatidyl group from a second CDP-diacylglycerol to PG. It requires a divalent metal cation cofactor.

Reactions among these elements
1. Dihydroxyacetone phosphate + NADH => Glycerol 3-phosphate + NAD; catalysed by Glycerol-3-phosphate dehydrogenase [NAD(+)], cytoplasmic (GPD1)
2. Isododecanoyl-CoA + Glycerol 3-phosphate => Coenzyme A + LysoPA(i-12:0/0:0); catalysed by Glycerol-3-phosphate acyltransferase (GPAM)
3. LysoPA(i-12:0/0:0) + Isotetracosanoyl-CoA => PA(i-12:0/i-24:0) + Coenzyme A; catalysed by 1-Acyl-sn-glycerol-3-phosphate acyltransferase epsilon (AGPAT5)
4. Cytidine triphosphate + PA(i-12:0/i-24:0) => Pyrophosphate + CDP-DG(i-12:0/i-24:0); catalysed by Phosphatidate cytidylyltransferase 2 (CDS2)
5. CDP-DG(i-12:0/i-24:0) + Glycerol 3-phosphate => PGP(i-12:0/i-24:0) + Cytidine monophosphate; catalysed by CDP-diacylglycerol--glycerol-3-phosphate 3-phosphatidyltransferase, mitochondrial (PGS1)

Proteins
Glycerol-3-phosphate dehydrogenase [NAD(+)], cytoplasmic (GPD1, P21695); 1-Acyl-sn-glycerol-3-phosphate acyltransferase epsilon (AGPAT5, Q9NUQ2); Phosphatidate cytidylyltransferase 2 (CDS2, O95674); CDP-diacylglycerol--glycerol-3-phosphate 3-phosphatidyltransferase, mitochondrial (PGS1, Q32NB8); Phosphatidylglycerophosphatase and protein-tyrosine phosphatase 1 (PTPMT1, Q8WUK0); Cardiolipin synthase (CRLS1, Q9UJA2); Glycerol-3-phosphate acyltransferase

Genes in the diagram
GPAM

Metabolites
CDP-DG(i-12:0/i-24:0); CDP-DG(i-20:0/a-21:0); Coenzyme A; Cytidine monophosphate; Cytidine triphosphate; Dihydroxyacetone phosphate; Glycerol 3-phosphate; Hydrogen Ion; Isododecanoyl-CoA; Isotetracosanoyl-CoA; LysoPA(i-12:0/0:0); NAD; NADH; PA(i-12:0/i-24:0); PG(16:0/16:0); PGP(i-12:0/i-24:0); Phosphate; Pyrophosphate; Water

References
PMID 16678169, PMID 21173190, PMID 22409430, PMID 18238778, PMID 24549054, PMID 7772607, PMID 14702039, PMID 17974005